Ascorbate and aldarate metabolism in an organism or community that the file does not name
Subsystem of Skeletal Muscle ['T3(81459)'] (ACabbia/tissueModels-distance), a genome-scale metabolic model of an organism or community that the file does not name. It holds 3 reactions and 3 genes.
The model file names no subsystems; reactions are grouped by the subsystem or pathway that their identifiers have in BiGG, VMH, KEGG or MetaCyc, so a group may be only a fragment of its pathway.

- L-ascorbate + 2 H+ + 2 superoxide => dehydroascorbide(1-) + 2 hydrogen peroxide in the cytoplasm. ascorbic acid oxidase, no gene assigned.
- dehydroascorbide(1-) + H+ + NADPH(4-) => L-ascorbate + NADP(3-) in the cytoplasm. dehydroascorbate reductase, encoded by HGNC:16065 or HGNC:4330 or HGNC:13312.
- dehydroascorbide(1-) + 2 glutathionate(1-) => L-ascorbate + glutathione disulfide(2-) in the cytoplasm. Glutathione dehydrogenase (dehydroascorbate reductase) (EC 1.8.5.1), encoded by HGNC:4330 or HGNC:16065 or HGNC:16065.

Genes: HGNC:16065, HGNC:4330, HGNC:13312